selenate reduction in an organism or community that the file does not name
Subsystem of Mada106 (Talon-Jost/SynCom), a genome-scale metabolic model of an organism or community that the file does not name. It holds 3 reactions and 3 genes.

1. ATP:sulfate adenylyltransferase (rxn00379_c0), EC 2.7.7.4
   ATP + Sulfate <=> PPi + APS  (cytosol)
   Genes: gnl_DSMZ_unitig_0_quiver_consensus_772182_770944 and gnl_DSMZ_unitig_0_quiver_consensus_773288_772383

2. AMP,sulfite:glutathione-disulfide oxidoreductase (adenosine-5'-phosphosulfate-forming) (rxn03983_c0), EC 1.8.4.9
   2 GSH + APS => H+ + Oxidized glutathione + AMP + Sulfite  (cytosol)
   Genes: gnl_DSMZ_unitig_0_quiver_consensus_1655370_1654765

3. ATP:selenate adenylyltransferase (rxn03373_c0), EC 2.7.7.4
   ATP + Selenate => PPi + H+ + Adenylylselenate  (cytosol)
   Genes: gnl_DSMZ_unitig_0_quiver_consensus_772182_770944 and gnl_DSMZ_unitig_0_quiver_consensus_773288_772383